Lysine metabolism in Acinetobacter baumannii AB900
Subsystem of AGORA2 Acinetobacter baumannii AB900, a genome-scale metabolic model of Acinetobacter baumannii AB900, version 2.01. It holds 10 reactions and 16 genes.

reaction | equation | compartment | EC | gene rule | PMID
4HTHDS: 4-hydroxy-tetrahydrodipicolinate synthase | L-Aspartate 4-semialdehyde + Pyruvate ⇌ 4-hydroxy-tetrahydrodipicolinate + Water + proton | cytosol | - | 557601.3.1426.peg or 557601.3.2049.peg | -
4HTHDR: 4-hydroxy-tetrahydrodipicolinate reductase | 4-hydroxy-tetrahydrodipicolinate + proton + Nicotinamide adenine dinucleotide - reduced ⇌ Water + Nicotinamide adenine dinucleotide + 2,3,4,5-Tetrahydrodipicolinate | cytosol | - | 557601.3.2027.peg | -
THDPS: tetrahydrodipicolinate succinylase | Water + Succinyl-CoA + 2,3,4,5-Tetrahydrodipicolinate → Coenzyme A + N-Succinyl-2-L-amino-6-oxoheptanedioate | cytosol | 2.3.1.117 | 557601.3.380.peg | -
SDPTA: succinyldiaminopimelate transaminase | 2-Oxoglutarate + N-Succinyl-LL-2,6-diaminoheptanedioate ⇌ L-glutamate + N-Succinyl-2-L-amino-6-oxoheptanedioate | cytosol | 2.6.1.17 | 557601.3.3279_9.peg | -
ACEDIPIT: Acetyl-L,L-diaminopimelate aminotransferase | 2-Oxoglutarate + N6-Acetyl-LL-2,6-diaminoheptanedioate ⇌ N Acetyl L 2 amino 6 oxopimelate + L-glutamate | cytosol | 2.6.1.- | 557601.3.364.peg or 557601.3.663.peg | -
DAPDA: N-acetyl-L,L-diaminopimelate deacetylase | Water + N6-Acetyl-LL-2,6-diaminoheptanedioate ⇌ LL-2,6-Diaminoheptanedioate + Acetate | cytosol | 3.5.1.47 | 557601.3.322_17.peg | -
DAPE: diaminopimelate epimerase | LL-2,6-Diaminoheptanedioate ⇌ meso-2,6-Diaminoheptanedioate | cytosol | 5.1.1.7 | ABBFB_RS01635 | -
DAPDC: diaminopimelate decarboxylase | meso-2,6-Diaminoheptanedioate + proton → Carbon dioxide + L-lysine | cytosol | 4.1.1.20 | 557601.3.1067_21.peg or 557601.3.2447_22.peg or 557601.3.2817_22.peg or 557601.3.3280_22.peg or 557601.3.596_22.peg | -
LYSAM: Lysine 2,3-aminomutase (EC 5.4.3.2) | L-lysine ⇌ (3S)-3,6-Diaminohexanoate | cytosol | 5.4.3.2 | ABBFB_RS02505 | -
SDPDS: succinyl-diaminopimelate desuccinylase | Water + N-Succinyl-LL-2,6-diaminoheptanedioate → LL-2,6-Diaminoheptanedioate + Succinate | cytosol | 3.5.1.18 | 557601.3.1096.peg | -

Genes: 557601.3.2027.peg, 557601.3.1426.peg, 557601.3.2049.peg, 557601.3.364.peg, 557601.3.663.peg, 557601.3.322_17.peg, 557601.3.1067_21.peg, 557601.3.2447_22.peg, 557601.3.2817_22.peg, 557601.3.3280_22.peg, 557601.3.596_22.peg, ABBFB_RS01635, ABBFB_RS02505, 557601.3.1096.peg, 557601.3.3279_9.peg, 557601.3.380.peg